Bifidobacterium_adolescentis_ATCC_15703_BiGG (Anna-cell/mimeco): Pyrimidine metabolism
Organism: Bifidobacterium adolescentis ATCC 15703
3 reactions and 1 gene.
The model file names no subsystems; reactions are grouped by the subsystem or pathway that their identifiers have in BiGG, VMH, KEGG or MetaCyc, so a group may be only a fragment of its pathway.

1. DCMP deaminase (DCMPDA), EC 3.5.4.12
   DCMP + H+ + H2O ⇌ DUMP + Ammonium  (cytosol)

2. DCTP deaminase (DCTPD2), EC 3.5.4.13
   CTP + H+ + H2O → Ammonium + UTP  (cytosol)
   Genes: dcd [WP_011743875_1]

3. Pyrimidine-nucleoside phosphorylase (cytosine) (PYNP1), EC 2.4.2.2
   Cytosine + Alpha-D-Ribose 1-phosphate → Cytidine + Phosphate  (cytosol)